BT (cumbof/muODE): L-tyrosine degradation II
Organism: an organism or community that the file does not name
12 reactions and 4 genes.

1. methionine aminotransferase, EC 2.6.1.1, 2.6.1.57, 2.6.1.5, 2.6.1.27
   L-Tyrosine + 4-methylthio 2-oxobutyrate ⇌ L-Methionine + p-hydroxyphenylpyruvate  (cytosol)
   Genes: CP092641_1_1259 or CP092641_1_1607 or CP092641_1_274 or CP092641_1_3452

2. 2-keto-4-methylthiobutyrate transamination, EC 2.6.1.1, 2.6.1.57, 2.6.1.27
   L-Glutamate + 4-methylthio 2-oxobutyrate ⇌ 2-Oxoglutarate + L-Methionine  (cytosol)
   Genes: CP092641_1_1259 or CP092641_1_1607 or CP092641_1_274 or CP092641_1_3452

3. L-Aspartate:2-oxoglutarate aminotransferase, EC 2.6.1.1, 2.6.1.57, 2.6.1.27
   2-Oxoglutarate + L-Aspartate ⇌ L-Glutamate + Oxaloacetate  (cytosol)
   Genes: CP092641_1_1259 or CP092641_1_1607 or CP092641_1_274 or CP092641_1_3452

4. L-Tryptophan:2-oxoglutarate aminotransferase, EC 2.6.1.1, 2.6.1.57, 2.6.1.27
   2-Oxoglutarate + L-Tryptophan ⇌ L-Glutamate + Indolepyruvate  (cytosol)
   Genes: CP092641_1_1259 or CP092641_1_1607 or CP092641_1_274 or CP092641_1_3452

5. L-Phenylalanine:2-oxoglutarate aminotransferase, EC 2.6.1.1, 2.6.1.57, 2.6.1.27
   2-Oxoglutarate + L-Phenylalanine ⇌ L-Glutamate + Phenylpyruvate  (cytosol)
   Genes: CP092641_1_1259 or CP092641_1_1607 or CP092641_1_274 or CP092641_1_3452

6. L-Tyrosine:2-oxoglutarate aminotransferase, EC 2.6.1.1, 2.6.1.57, 2.6.1.27
   2-Oxoglutarate + L-Tyrosine ⇌ L-Glutamate + p-hydroxyphenylpyruvate  (cytosol)
   Genes: CP092641_1_1259 or CP092641_1_1607 or CP092641_1_274 or CP092641_1_3452

7. L-Cysteine:2-oxoglutarate aminotransferase, EC 2.6.1.1, 2.6.1.57, 2.6.1.27
   2-Oxoglutarate + L-Cysteine ⇌ L-Glutamate + Mercaptopyruvate  (cytosol)
   Genes: CP092641_1_1259 or CP092641_1_1607 or CP092641_1_274 or CP092641_1_3452

8. L-Cysteate:2-oxoglutarate aminotransferase, EC 2.6.1.1, 2.6.1.57, 2.6.1.27
   2-Oxoglutarate + L-Cysteate ⇌ L-Glutamate + 3-Sulfopyruvate  (cytosol)
   Genes: CP092641_1_1259 or CP092641_1_1607 or CP092641_1_274 or CP092641_1_3452

9. 3-Sulfino-L-alanine:2-oxoglutarate aminotransferase, EC 2.6.1.1, 2.6.1.57, 2.6.1.27
   2-Oxoglutarate + 3-Sulfinoalanine ⇌ L-Glutamate + 3-Sulfinopyruvate  (cytosol)
   Genes: CP092641_1_1259 or CP092641_1_1607 or CP092641_1_274 or CP092641_1_3452

10. 5-Hydroxy-L-tryptophan:2-oxoglutarate aminotransferase, EC 2.6.1.1, 2.6.1.57, 2.6.1.27
   2-Oxoglutarate + 5-Hydroxy-L-tryptophan ⇌ L-Glutamate + 5-Hydroxyindolepyruvate  (cytosol)
   Genes: CP092641_1_1259 or CP092641_1_1607 or CP092641_1_274 or CP092641_1_3452

11. L-erythro-4-Hydroxyglutamate:2-oxoglutarate aminotransferase, EC 2.6.1.1, 2.6.1.57, 2.6.1.27
   2-Oxoglutarate + (2S,4R)-2-amino-4-hydroxypentanedioate ⇌ L-Glutamate + (2R)-2-hydroxy-4-oxopentanedioate  (cytosol)
   Genes: CP092641_1_1259 or CP092641_1_1607 or CP092641_1_274 or CP092641_1_3452

12. L-arogenate:2-oxoglutarate aminotransferase, EC 2.6.1.1, 2.6.1.57, 2.6.1.27
   Oxaloacetate + Pretyrosine ⇌ L-Aspartate + Prephenate  (cytosol)
   Genes: CP092641_1_1259 or CP092641_1_1607 or CP092641_1_274 or CP092641_1_3452